Pathway: Mismatch repair - Enterococcus faecalis ATCC 29212
KEGG pathway efq03430
Organism: Enterococcus faecalis ATCC 29212 (Prokaryotes > Bacteria > Bacilli > Enterococcus)
The steps and any description are KEGG's general ones. This genome's genes are matched to them by orthology.
Class: Genetic Information Processing > Replication and repair

[Genes]
  mutS (DR75_1882): DNA mismatch repair protein MutS [K03555]
  DR75_1704: mutS domain V family protein [K07456]
  DR75_477: MutS2 family protein [K07456]
  mutL (DR75_1881): DNA mismatch repair MutL family protein [K03572]
  pcrA (DR75_2678): ATP-dependent DNA helicase PcrA [K03657; EC 5.6.2.4]
  DR75_2870: hypothetical protein [K03657; EC 5.6.2.4]
  xseA (DR75_37): exodeoxyribonuclease VII, large subunit [K03601; EC 3.1.11.6]
  xseB (DR75_38): exodeoxyribonuclease VII, small subunit [K03602; EC 3.1.11.6]
  recJ (DR75_689): single-stranded-DNA-specific exonuclease RecJ [K07462; EC 3.1.-.-]
  ssb (DR75_1530): single-stranded DNA-binding family protein [K03111]
  ssb (DR75_2059): single-stranded DNA-binding family protein [K03111]
  ssb (DR75_2933): single-stranded DNA-binding family protein [K03111]
  ssb (DR75_3003): single-stranded DNA-binding family protein [K03111]
  dnaE (DR75_103): DNA polymerase III, alpha subunit [K02337; EC 2.7.7.7]
  polC (DR75_1108): DNA polymerase III, alpha subunit, Gram-positive type [K03763; EC 2.7.7.7]
  dnaN (DR75_2053): DNA polymerase III, beta subunit [K02338; EC 2.7.7.7]
  dnaX (DR75_1472): DNA polymerase III, subunit gamma and tau [K02343; EC 2.7.7.7]
  holB (DR75_1455): DNA polymerase III, delta' subunit [K02341; EC 2.7.7.7]
  DR75_1431: exonuclease, DNA polymerase III, epsilon subunit family domain protein [K02342; EC 2.7.7.7]
  ligA (DR75_2679): DNA ligase, NAD-dependent [K01972; EC 6.5.1.2]
